C5-Branched dibasic acid metabolism in Thiocystis violascens (strain ATCC 17096 / DSM 198 / 6111)
Subsystem of Path2Models BMID000000142842, a genome-scale metabolic model of Thiocystis violascens (strain ATCC 17096 / DSM 198 / 6111). It holds 6 reactions and 8 genes.
The model assigns no subsystems; reactions are grouped by the KEGG pathway of their KEGG reaction, so a group may be only a fragment of its pathway. Arrows are two-way because the pipeline did not curate directions.

- H2O + citraconate(2-) ⇌ D-erythro-3-methylmalate(2-) in the intracellular. R03898 (EC 4.2.1.35), encoded by Thivi_0923 or Thivi_0924.
- NADH(2-) + CO(2) + 2-oxobutanoate ⇌ D-erythro-3-methylmalate(2-) + NAD(+) in the intracellular. (2R,3S)-3-methylmalate:NAD+ oxidoreductase (EC 1.1.1.85, 1.1.1.n5), encoded by Thivi_0922.
- H2O + citraconate(2-) ⇌ D-citramalate(2-) in the intracellular. (R)-2-Methylmalate hydro-lyase (EC 4.2.1.35), encoded by Thivi_0923 or Thivi_0924.
- H(+) + 2 pyruvate ⇌ CO(2) + 2-acetyllactate in the intracellular. pyruvate:pyruvate acetaldehydetransferase (decarboxylating) (EC 2.2.1.6, 4.1.3.18), encoded by Thivi_1003 or Thivi_1004.
- H(+) + 2-acetyllactate ⇌ CO(2) + (R)-acetoin in the intracellular. 2-Acetolactate carboxy-lyase (EC 4.1.1.5), encoded by Thivi_3257.
- CoA + itaconate(2-) + ATP ⇌ itaconyl-CoA(5-) + ADP + phosphate in the intracellular. Itaconate:CoA ligase (ADP-forming) (EC 6.2.1.5), encoded by Thivi_3357 or Thivi_3358.

Genes: Thivi_0923, Thivi_0924, Thivi_0922, Thivi_1003, Thivi_1004, Thivi_3257, Thivi_3357, Thivi_3358